photorespiration in an organism or community that the file does not name
Subsystem of Model Exported from COBRA Toolbox (emilpaulitz/PCM), a genome-scale metabolic model of an organism or community that the file does not name. It holds 16 reactions and 9 genes.

reaction | equation | compartment | EC | gene rule | PMID
RuBisCO | O2, oxygen + Ribulose 1,5-bisphosphate + 3 rubisco carboxylation/oxygenation constraint + 1.14905 prot_G00336 + 3.58774 prot_O03042 -> 2 H+, proton + 3-Phosphoglycerate + 2-Phosphoglycolate | chloroplast | 4.1.1.39 | ATAre_1_1G58820 and AtCg00490 | -
(S)-malate:NAD+ oxidoreductase (reversible) | NADH + Oxaloacetate + H+, proton + 0.0021426 prot_G00756 -> Malate + NAD+ | chloroplast | 1.1.1.37 | ATAre_1_3G42780 | -
(S)-malate:NAD+ oxidoreductase | Malate + NAD+ + 0.00206286 prot_G00756 -> NADH + Oxaloacetate + H+, proton | chloroplast | 1.1.1.37 | ATAre_1_3G42780 | -
dihydrolipoylprotein:NAD+ oxidoreductase (reversible) | NADH + H+, proton + (R)-N6-lipoyl-L-lysyl-[protein] + 0.448197 prot_standard -> (R)-N6-dihydrolipoyl-L-lysyl-(protein) + NAD+ | chloroplast | 1.8.1.4 | - | -
dihydrolipoylprotein:NAD+ oxidoreductase | (R)-N6-dihydrolipoyl-L-lysyl-(protein) + NAD+ + 0.448197 prot_standard -> NADH + H+, proton + (R)-N6-lipoyl-L-lysyl-[protein] | chloroplast | 1.8.1.4 | - | -
2-phosphoglycolate phosphohydrolase | H2O, water + 2-Phosphoglycolate + 0.0315868 prot_G01224 -> Orthophosphate + Glycolate | chloroplast | 3.1.3.18 | ATAre_1_5G36070 | -
glycolate transporter | Glycolate [chloroplast] -> Glycolate [cytosol] + photorespiration exchange constraint [chloroplast] | several | - | - | -
glycolate transporter (reversible) | Glycolate [cytosol] + photorespiration exchange constraint [chloroplast] -> Glycolate [chloroplast] | several | - | - | -
glycerate transporter (reversible) | D-glycerate [cytosol] + photorespiration exchange constraint [chloroplast] + 0.448197 prot_standard [chloroplast] -> Glycerate [chloroplast] | several | - | - | -
GCEA kinase | Adenosine 5-triphosphate + Glycerate + 0.335361 prot_G00311 -> Adenosine 5-diphosphate + H+, proton + 3-Phosphoglycerate | chloroplast | 2.7.1.31 | ATAre_1_1G71240 | -
glycerate transporter | Glycerate [chloroplast] + 0.448197 prot_standard [chloroplast] -> D-glycerate [cytosol] + photorespiration exchange constraint [chloroplast] | several | - | - | -
RuBisCO | O2, oxygen + Ribulose 1,5-bisphosphate + 3 rubisco carboxylation/oxygenation constraint + 1.15244 prot_G01297 + 3.58774 prot_O03042 -> 2 H+, proton + 3-Phosphoglycerate + 2-Phosphoglycolate | chloroplast | 4.1.1.39 | ATAre_1_5G37360 and AtCg00490 | -
RuBisCO | O2, oxygen + Ribulose 1,5-bisphosphate + 3 rubisco carboxylation/oxygenation constraint + 1.15461 prot_G01460 + 3.58774 prot_O03042 -> 2 H+, proton + 3-Phosphoglycerate + 2-Phosphoglycolate | chloroplast | 4.1.1.39 | ATAre_1_5G37370 and AtCg00490 | -
RuBisCO | O2, oxygen + Ribulose 1,5-bisphosphate + 3 rubisco carboxylation/oxygenation constraint + 1.15129 prot_G01468 + 3.58774 prot_O03042 -> 2 H+, proton + 3-Phosphoglycerate + 2-Phosphoglycolate | chloroplast | 4.1.1.39 | ATAre_1_5G37380 and AtCg00490 | -
5,10-Methylenetetrahydrofolate:glycine hydroxymethyltransferase | H2O, water + Glycine + 5,10-Methylenetetrahydrofolate + 2.69128 prot_G01169 -> 5,6,7,8-Tetrahydrofolate + Serine | chloroplast | 2.1.2.1 | ATAre_1_4G39140 | -
5,10-Methylenetetrahydrofolate:glycine hydroxymethyltransferase (reversible) | 5,6,7,8-Tetrahydrofolate + Serine + 1.50351 prot_G01169 -> H2O, water + Glycine + 5,10-Methylenetetrahydrofolate | chloroplast | 2.1.2.1 | ATAre_1_4G39140 | -